Fatty acid synthesis in Ureaplasma urealyticum serovar 10 str ATCC 33699
Subsystem of AGORA2 Ureaplasma urealyticum serovar 10 str ATCC 33699, a genome-scale metabolic model of Ureaplasma urealyticum serovar 10 str ATCC 33699, version 2.01. It holds 48 reactions.

- 3-methylbutanoyl-ACP,isovaleryl-ACP + H+ + Malonyl-[acyl-carrier protein] => 5-methyl-3-oxo-hexanoyl-ACP + acyl carrier protein + CO2 in the cytosol. 3-methylbutanoyl-ACPmalonyl-[acyl-carrier-protein] C-acyltransferase (decarboxylating) (EC 2.3.1.41), no gene assigned.
- 5-methyl-3-oxo-hexanoyl-ACP + H+ + NADPH <=> 5-methyl-3-hydroxy-hexanoyl-ACP + NADP+ in the cytosol. 5-methyl-3-oxo-hexanoyl-ACPNADP+ oxidoreductase (EC 1.1.1.100), no gene assigned.
- 5-methyl-3-hydroxy-hexanoyl-ACP => 5-methyl-trans-hex-2-enoyl-ACP + H2O in the cytosol. 5-methyl-3-hydroxy-hexanoyl-ACP hydro-lyase (EC 4.2.1.59), no gene assigned.
- 5-methyl-trans-hex-2-enoyl-ACP + H+ + NADPH => 5-methyl-hexanoyl-ACP + NADP+ in the cytosol. 5mthex2eACP[c][e]:nad[c]P+ oxidoreductase (A-specific) (EC 1.3.1.10), no gene assigned.
- 5-methyl-hexanoyl-ACP + H+ + Malonyl-[acyl-carrier protein] => 7-methyl-3-oxo-octanoyl-ACP + acyl carrier protein + CO2 in the cytosol. 5-methyl-hexanoyl-ACPmalonyl-[acyl-carrier-protein] C-acyltransferase (decarboxylating) (EC 2.3.1.41), no gene assigned.
- 7-methyl-3-oxo-octanoyl-ACP + H+ + NADPH <=> 7-methyl-3-hydroxy-octanoyl-ACP + NADP+ in the cytosol. 7-methyl-3-oxo-octanoyl-ACPNADP+ oxidoreductase (EC 1.1.1.100), no gene assigned.
- 7-methyl-3-hydroxy-octanoyl-ACP => 7-methyl-trans-oct-2-enoyl-ACP + H2O in the cytosol. 7-methyl-3-hydroxy-octanoyl-ACP hydro-lyase (EC 4.2.1.59), no gene assigned.
- 7-methyl-trans-oct-2-enoyl-ACP + H+ + NADH => 7-methyl-octanoyl-ACP + NAD+ in the cytosol. 7-methyl-trans-oct-2-enoyl-ACPNAD+ oxidoreductase (A-specific) (EC 1.3.1.9), no gene assigned.
- 7-methyl-octanoyl-ACP + H+ + Malonyl-[acyl-carrier protein] => 9-methyl-3-oxo-decanoyl-ACP + acyl carrier protein + CO2 in the cytosol. 7-methyl-octanoyl-ACPmalonyl-[acyl-carrier-protein] C-acyltransferase (decarboxylating) (EC 2.3.1.41), no gene assigned.
- 9-methyl-3-oxo-decanoyl-ACP + H+ + NADPH <=> 9-methyl-3-hydroxy-decanoyl-ACP + NADP+ in the cytosol. 9-methyl-3-oxo-decanoyl-ACPNADP+ oxidoreductase (EC 1.1.1.100), no gene assigned.
- 9-methyl-3-hydroxy-decanoyl-ACP => 9-methyl-trans-dec-2-enoyl-ACP + H2O in the cytosol. 9-methyl-3-hydroxy-decanoyl-ACP hydro-lyase (EC 4.2.1.59), no gene assigned.
- 9-methyl-trans-dec-2-enoyl-ACP + H+ + NADH => 9-methyl-decanoyl-ACP + NAD+ in the cytosol. 9-methyl-trans-dec-2-enoyl-ACPNAD+ oxidoreductase (A-specific) (EC 1.3.1.9), no gene assigned.
- 9-methyl-decanoyl-ACP + H+ + Malonyl-[acyl-carrier protein] => 11-methyl-3-oxo-dodecanoyl-ACP + acyl carrier protein + CO2 in the cytosol. 9-methyl-decanoyl-ACPmalonyl-[acyl-carrier-protein] C-acyltransferase (decarboxylating) (EC 2.3.1.41), no gene assigned.
- 11-methyl-3-oxo-dodecanoyl-ACP + H+ + NADPH <=> 11-methyl-3-hydroxy-dodecanoyl-ACP + NADP+ in the cytosol. 11-methyl-3-oxo-dodecanoyl-ACPNADP+ oxidoreductase (EC 1.1.1.100), no gene assigned.
- 11-methyl-3-hydroxy-dodecanoyl-ACP => 11-methyl-trans-dodec-2-enoyl-ACP + H2O in the cytosol. 11-methyl-3-hydroxy-dodecanoyl-ACP hydro-lyase (EC 4.2.1.59), no gene assigned.
- 11-methyl-trans-dodec-2-enoyl-ACP + H+ + NADH => 11-methyl-dodecanoyl-ACP + NAD+ in the cytosol. 11-methyl-trans-dodec-2-enoyl-ACPNAD+ oxidoreductase (A-specific) (EC 1.3.1.9), no gene assigned.
- 11-methyl-dodecanoyl-ACP + H+ + Malonyl-[acyl-carrier protein] => 13-methyl-3-oxo-tetra-decanoyl-ACP + acyl carrier protein + CO2 in the cytosol. 11-methyl-dodecanoyl-ACPmalonyl-[acyl-carrier-protein] C-acyltransferase (decarboxylating) (EC 2.3.1.41), no gene assigned.
- 13-methyl-3-oxo-tetra-decanoyl-ACP + H+ + NADPH <=> 13-methyl-3-hydroxy-tetra-decanoyl-ACP + NADP+ in the cytosol. 13-methyl-3-oxo-tetra-decanoyl-ACPNADP+ oxidoreductase (EC 1.1.1.100), no gene assigned.
- 13-methyl-3-hydroxy-tetra-decanoyl-ACP => 13-methyl-trans-tetra-dec-2-enoyl-ACP + H2O in the cytosol. 13-methyl-3-hydroxy-tetra-decanoyl-ACP hydro-lyase (EC 4.2.1.59), no gene assigned.
- 13-methyl-trans-tetra-dec-2-enoyl-ACP + H+ + NADH => 13-methyl-tetra-decanoyl-ACP + NAD+ in the cytosol. 13-methyl-trans-tetra-dec-2-enoyl-ACPNAD+ oxidoreductase (A-specific) (EC 1.3.1.9), no gene assigned.
- 13-methyl-tetra-decanoyl-ACP + H+ + Malonyl-[acyl-carrier protein] => 15-methyl-3-oxo-hexa-decanoyl-ACP + acyl carrier protein + CO2 in the cytosol. 13-methyl-tetra-decanoyl-ACPmalonyl-[acyl-carrier-protein] C-acyltransferase (decarboxylating) (EC 2.3.1.41), no gene assigned.
- 15-methyl-3-oxo-hexa-decanoyl-ACP + H+ + NADPH <=> 15-methyl-3-hydroxy-hexa-decanoyl-ACP + NADP+ in the cytosol. 15-methyl-3-oxo-hexa-decanoyl-ACPNADP+ oxidoreductase (EC 1.1.1.100), no gene assigned.
- 15-methyl-3-hydroxy-hexa-decanoyl-ACP => 15-methyl-trans-hexa-dec-2-enoyl-ACP + H2O in the cytosol. 15-methyl-3-hydroxy-hexa-decanoyl-ACP hydro-lyase (EC 4.2.1.59), no gene assigned.
- 15-methyl-trans-hexa-dec-2-enoyl-ACP + H+ + NADPH => 15-methyl-hexa-decanoyl-ACP + NADP+ in the cytosol. 15mtpalm2eACP[c][e]:nad[c]P+ oxidoreductase (A-specific) (EC 1.3.1.10), no gene assigned.
- 2-methylbutanoyl-ACP,2-methylbutyryl-ACP + H+ + Malonyl-[acyl-carrier protein] => 4-methyl-3-oxo-hexanoyl-ACP + acyl carrier protein + CO2 in the cytosol. 4-methyl-3-oxo-hexanoyl-ACPmalonyl-[acyl-carrier-protein] C-acyltransferase (decarboxylating) (EC 2.3.1.41), no gene assigned.
- 4-methyl-3-oxo-hexanoyl-ACP + H+ + NADPH <=> 4-methyl-3-hydroxy-hexanoyl-ACP + NADP+ in the cytosol. 4-methyl-3-oxo-hexanoyl-ACPNADP+ oxidoreductase (EC 1.1.1.100), no gene assigned.
- 4-methyl-3-hydroxy-hexanoyl-ACP => 4-methyl-trans-hex-2-enoyl-ACP + H2O in the cytosol. 4-methyl-3-hydroxy-hexanoyl-ACP hydro-lyase (EC 4.2.1.59), no gene assigned.
- 4-methyl-trans-hex-2-enoyl-ACP + H+ + NADPH => 4-methyl-hexanoyl-ACP + NADP+ in the cytosol. 4mthex2eACP[c][e]:nad[c]P+ oxidoreductase (A-specific) (EC 1.3.1.10), no gene assigned.
- 4-methyl-hexanoyl-ACP + H+ + Malonyl-[acyl-carrier protein] => 6-methyl-3-oxo-octanoyl-ACP + acyl carrier protein + CO2 in the cytosol. 4-methyl-hexanoyl-ACPmalonyl-[acyl-carrier-protein] C-acyltransferase (decarboxylating) (EC 2.3.1.41), no gene assigned.
- 6-methyl-3-oxo-octanoyl-ACP + H+ + NADPH <=> 6-methyl-3-hydroxy-octanoyl-ACP + NADP+ in the cytosol. 6-methyl-3-oxo-octanoyl-ACPNADP+ oxidoreductase (EC 1.1.1.100), no gene assigned.
- 6-methyl-3-hydroxy-octanoyl-ACP => 6-methyl-trans-oct-2-enoyl-ACP + H2O in the cytosol. 6-methyl-3-hydroxy-octanoyl-ACP hydro-lyase (EC 4.2.1.59), no gene assigned.
- 6-methyl-trans-oct-2-enoyl-ACP + H+ + NADH => 6-methyl-octanoyl-ACP + NAD+ in the cytosol. 6-methyl-trans-oct-2-enoyl-ACPNAD+ oxidoreductase (A-specific) (EC 1.3.1.9), no gene assigned.
- 6-methyl-octanoyl-ACP + H+ + Malonyl-[acyl-carrier protein] => 8-methyl-3-oxo-decanoyl-ACP + acyl carrier protein + CO2 in the cytosol. 6-methyl-octanoyl-ACPmalonyl-[acyl-carrier-protein] C-acyltransferase (decarboxylating) (EC 2.3.1.41), no gene assigned.
- 8-methyl-3-oxo-decanoyl-ACP + H+ + NADPH <=> 8-methyl-3-hydroxy-decanoyl-ACP + NADP+ in the cytosol. 8-methyl-3-oxo-decanoyl-ACPNADP+ oxidoreductase (EC 1.1.1.100), no gene assigned.
- 8-methyl-3-hydroxy-decanoyl-ACP => 8-methyl-trans-dec-2-enoyl-ACP + H2O in the cytosol. 8-methyl-3-hydroxy-decanoyl-ACP hydro-lyase (EC 4.2.1.59), no gene assigned.
- 8-methyl-trans-dec-2-enoyl-ACP + H+ + NADH => 8-methyl-decanoyl-ACP + NAD+ in the cytosol. 8-methyl-trans-dec-2-enoyl-ACPNAD+ oxidoreductase (A-specific) (EC 1.3.1.9), no gene assigned.
- 8-methyl-decanoyl-ACP + H+ + Malonyl-[acyl-carrier protein] => 10-methyl-3-oxo-dodecanoyl-ACP + acyl carrier protein + CO2 in the cytosol. 8-methyl-decanoyl-ACPmalonyl-[acyl-carrier-protein] C-acyltransferase (decarboxylating) (EC 2.3.1.41), no gene assigned.
- 10-methyl-3-oxo-dodecanoyl-ACP + H+ + NADPH <=> 10-methyl-3-hydroxy-dodecanoyl-ACP + NADP+ in the cytosol. 10-methyl-3-oxo-dodecanoyl-ACPNADP+ oxidoreductase (EC 1.1.1.100), no gene assigned.
- 10-methyl-3-hydroxy-dodecanoyl-ACP => 10-methyl-trans-dodec-2-enoyl-ACP + H2O in the cytosol. 10-methyl-3-hydroxy-dodecanoyl-ACP hydro-lyase (EC 4.2.1.59), no gene assigned.
- 10-methyl-trans-dodec-2-enoyl-ACP + H+ + NADPH => 10-methyl-dodecanoyl-ACP + NADP+ in the cytosol. 10mtddec2eACP[c][e]:nad[c]P+ oxidoreductase (A-specific) (EC 1.3.1.10), no gene assigned.
- 10-methyl-dodecanoyl-ACP + H+ + Malonyl-[acyl-carrier protein] => 12-methyl-3-oxo-tetra-decanoyl-ACP + acyl carrier protein + CO2 in the cytosol. 10-methyl-dodecanoyl-ACPmalonyl-[acyl-carrier-protein] C-acyltransferase (decarboxylating) (EC 2.3.1.41), no gene assigned.
- 12-methyl-3-oxo-tetra-decanoyl-ACP + H+ + NADPH <=> 12-methyl-3-hydroxy-tetra-decanoyl-ACP + NADP+ in the cytosol. 12-methyl-3-oxo-tetra-decanoyl-ACPNADP+ oxidoreductase (EC 1.1.1.100), no gene assigned.
- 12-methyl-3-hydroxy-tetra-decanoyl-ACP => 12-methyl-trans-tetra-dec-2-enoyl-ACP + H2O in the cytosol. 12-methyl-3-hydroxy-tetra-decanoyl-ACP hydro-lyase (EC 4.2.1.59), no gene assigned.
- 12-methyl-trans-tetra-dec-2-enoyl-ACP + H+ + NADH => 12-methyl-tetra-decanoyl-ACP + NAD+ in the cytosol. 12-methyl-trans-tetra-dec-2-enoyl-ACPNAD+ oxidoreductase (A-specific) (EC 1.3.1.9), no gene assigned.
- 12-methyl-tetra-decanoyl-ACP + H+ + Malonyl-[acyl-carrier protein] => 14-methyl-3-oxo-hexa-decanoyl-ACP + acyl carrier protein + CO2 in the cytosol. 12-methyl-tetra-decanoyl-ACPmalonyl-[acyl-carrier-protein] C-acyltransferase (decarboxylating) (EC 2.3.1.41), no gene assigned.
- 14-methyl-3-oxo-hexa-decanoyl-ACP + H+ + NADPH <=> 14-methyl-3-hydroxy-hexa-decanoyl-ACP + NADP+ in the cytosol. 14-methyl-3-oxo-hexa-decanoyl-ACPNADP+ oxidoreductase (EC 1.1.1.100), no gene assigned.
- 14-methyl-3-hydroxy-hexa-decanoyl-ACP => 14-methyl-trans-hexa-dec-2-enoyl-ACP + H2O in the cytosol. 14-methyl-3-hydroxy-hexa-decanoyl-ACP hydro-lyase (EC 4.2.1.59), no gene assigned.
- 14-methyl-trans-hexa-dec-2-enoyl-ACP + H+ + NADPH => 14-methyl-hexa-decanoyl-ACP + NADP+ in the cytosol. 14mtpalm2eACP[c][e]:nad[c]P+ oxidoreductase (A-specific) (EC 1.3.1.10), no gene assigned.